Arginine and proline metabolism - Bifidobacterium animalis subsp. lactis Bi-07
KEGG pathway bls00330
Organism: Bifidobacterium animalis subsp. lactis Bi-07 (Prokaryotes > Bacteria > Actinomycetota > Bifidobacterium)
Projected from a reference pathway through KEGG orthologs, so not all of it need apply to this organism.
Class: Metabolism > Amino acid metabolism

## Proline biosynthesis, glutamate => proline (module M00015, complete in this genome)
1. L-Glutamate => L-Glutamyl 5-phosphate. ATP + L-Glutamate <=> ADP + L-Glutamyl 5-phosphate (R00239, EC 2.7.2.11). Catalysed by glutamate 5-kinase: W91_0315.
2. L-Glutamyl 5-phosphate => L-Glutamate 5-semialdehyde. L-Glutamate 5-semialdehyde + Orthophosphate + NADP+ <=> L-Glutamyl 5-phosphate + NADPH + H+ (R03313, EC 1.2.1.41). Catalysed by glutamate-5-semialdehyde dehydrogenase: W91_0764.
3. L-Glutamate 5-semialdehyde <=> (S)-1-Pyrroline-5-carboxylate. L-Glutamate 5-semialdehyde <=> (S)-1-Pyrroline-5-carboxylate + H2O (R03314). Non-enzymatic.
4. (S)-1-Pyrroline-5-carboxylate <=> L-Proline. L-Proline + NADP+ <=> (S)-1-Pyrroline-5-carboxylate + NADPH + H+ (R01251, EC 1.5.1.2). Catalysed by pyrroline-5-carboxylate reductase: W91_1081.

## Further reactions
* (S)-1-Pyrroline-5-carboxylate <=> L-Proline. L-Proline + NAD+ <=> (S)-1-Pyrroline-5-carboxylate + NADH + H+ (R01248, EC 1.5.1.2). Catalysed by pyrroline-5-carboxylate reductase: W91_1081.
* L-1-Pyrroline-3-hydroxy-5-carboxylate => Hydroxyproline. Hydroxyproline + NAD+ <=> L-1-Pyrroline-3-hydroxy-5-carboxylate + NADH + H+ (R03291, EC 1.5.1.2). Catalysed by pyrroline-5-carboxylate reductase: W91_1081.
* L-1-Pyrroline-3-hydroxy-5-carboxylate => Hydroxyproline. Hydroxyproline + NADP+ <=> L-1-Pyrroline-3-hydroxy-5-carboxylate + NADPH + H+ (R03293, EC 1.5.1.2). Catalysed by pyrroline-5-carboxylate reductase: W91_1081.
* L-erythro-4-Hydroxyglutamate => (4R)-4-Hydroxy-2-oxoglutarate. L-erythro-4-Hydroxyglutamate + 2-Oxoglutarate <=> (4R)-4-Hydroxy-2-oxoglutarate + L-Glutamate (R05052, EC 2.6.1.1). Catalysed by aspartate aminotransferase: W91_0316; aspartate aminotransferase: W91_0262.

## Modules complete in this genome
* Proline biosynthesis, glutamate => proline (M00015)
